One subsystem of output_orthofinder_from_HS (PaulineGHG/aucomana), a genome-scale metabolic model of an organism or community that the file does not name: 3 reactions and 3 genes.

1. glucose-1-phosphate thymidylyltransferase
   dTTP + H+ + α-D-glucopyranose 1-phosphate → dTDP-α-D-glucose + diphosphate  (cytosol)
   Genes: (ECIAI1_3976) or (ECIAI1_3976)

2. dTDP-glucose 4,6-dehydratase
   dTDP-α-D-glucose → H2O + dTDP-4-dehydro-6-deoxy-α-D-glucopyranose  (cytosol)
   Genes: ECIAI1_3975

3. TDP-D-fucosamine acetyltransferase
   dTDP-4-amino-4,6-dideoxy-α-D-galactose + acetyl-CoA → H+ + dTDP-4-acetamido-α-D-fucose + CoA  (cytosol)
   Genes: ECIAI1_3977

Genes: ECIAI1_3975, ECIAI1_3976, ECIAI1_3977

Subsystem: dTDP-N-acetylthomosamine biosynthesis